A KEGG organism pathway
Organism: Campylobacter coli 15-537360 (Prokaryotes > Bacteria > Campylobacterota > Campylobacter)
The steps and any description are KEGG's general ones. This genome's genes are matched to them by orthology.

Reaction sequence 1
(1) Malonyl-[acyl-carrier protein] => Malonyl-[acp] methyl ester. S-Adenosyl-L-methionine + Malonyl-[acyl-carrier protein] <=> S-Adenosyl-L-homocysteine + Malonyl-[acp] methyl ester (R09543, EC 2.1.1.197). Catalysed by malonyl-CoA O-methyltransferase: bioC (N149_0300).
(2) Malonyl-[acp] methyl ester => 3-Ketoglutaryl-[acp] methyl ester. Malonyl-[acp] methyl ester + Malonyl-[acyl-carrier protein] <=> 3-Ketoglutaryl-[acp] methyl ester + CO2 + Acyl-carrier protein (R10115, EC 2.3.1.179). Catalysed by 3-oxoacyl-[acyl-carrier-protein] synthase II: N149_0437.
(3) 3-Ketoglutaryl-[acp] methyl ester => 3-Hydroxyglutaryl-[acp] methyl ester. 3-Ketoglutaryl-[acp] methyl ester + NADPH + H+ <=> 3-Hydroxyglutaryl-[acp] methyl ester + NADP+ (R10116, EC 1.1.1.100). Catalysed by 3-oxoacyl-[acyl-carrier protein] reductase: fabG (N149_0433), N149_1382.
(4) 3-Hydroxyglutaryl-[acp] methyl ester => Enoylglutaryl-[acp] methyl ester. 3-Hydroxyglutaryl-[acp] methyl ester <=> Enoylglutaryl-[acp] methyl ester + H2O (R10117, EC 4.2.1.59). Catalysed by 3-hydroxyacyl-[acyl-carrier-protein] dehydratase: fabZ (N149_0262).
(5) Enoylglutaryl-[acp] methyl ester => Glutaryl-[acp] methyl ester. Enoylglutaryl-[acp] methyl ester + NADPH + H+ <=> Glutaryl-[acp] methyl ester + NADP+ (R10118, EC 1.3.1.10). Catalysed by enoyl-[acyl-carrier protein] reductase I: fabI (N149_1361).
(6) Glutaryl-[acp] methyl ester => 3-Ketopimeloyl-[acp] methyl ester. Glutaryl-[acp] methyl ester + Malonyl-[acyl-carrier protein] <=> 3-Ketopimeloyl-[acp] methyl ester + CO2 + Acyl-carrier protein (R10119, EC 2.3.1.179). Catalysed by 3-oxoacyl-[acyl-carrier-protein] synthase II: N149_0437.
(7) 3-Ketopimeloyl-[acp] methyl ester => 3-Hydroxypimeloyl-[acp] methyl ester. 3-Ketopimeloyl-[acp] methyl ester + NADPH + H+ <=> 3-Hydroxypimeloyl-[acp] methyl ester + NADP+ (R10120, EC 1.1.1.100). Catalysed by 3-oxoacyl-[acyl-carrier protein] reductase: fabG, N149_1382.
(8) 3-Hydroxypimeloyl-[acp] methyl ester => Enoylpimeloyl-[acp] methyl ester. 3-Hydroxypimeloyl-[acp] methyl ester <=> Enoylpimeloyl-[acp] methyl ester + H2O (R10121, EC 4.2.1.59). Catalysed by 3-hydroxyacyl-[acyl-carrier-protein] dehydratase: fabZ.
(9) Enoylpimeloyl-[acp] methyl ester => Pimeloyl-[acyl-carrier protein] methyl ester. Enoylpimeloyl-[acp] methyl ester + NADPH + H+ <=> Pimeloyl-[acyl-carrier protein] methyl ester + NADP+ (R10122, EC 1.3.1.10). Catalysed by enoyl-[acyl-carrier protein] reductase I: fabI.
(10) Pimeloyl-[acyl-carrier protein] methyl ester => Pimeloyl-[acyl-carrier protein]. Pimeloyl-[acyl-carrier protein] methyl ester + H2O <=> Pimeloyl-[acyl-carrier protein] + Methanol (R09725, EC 3.1.1.85). Catalysed by pimeloyl-[acyl-carrier protein] methyl ester esterase: N149_0301.

Reaction sequence 2
(1) Pimeloyl-[acyl-carrier protein] => 8-Amino-7-oxononanoate. Pimeloyl-[acyl-carrier protein] + L-Alanine <=> 8-Amino-7-oxononanoate + Acyl-carrier protein + CO2 (R10124, EC 2.3.1.47). Catalysed by 8-amino-7-oxononanoate synthase: N149_0302.
(2) New starting compound: Pimeloyl-CoA => 8-Amino-7-oxononanoate. Pimeloyl-CoA + L-Alanine <=> 8-Amino-7-oxononanoate + CoA + CO2 (R03210, EC 2.3.1.47). Catalysed by 8-amino-7-oxononanoate synthase: N149_0302.
(3) 8-Amino-7-oxononanoate => 7,8-Diaminononanoate. S-Adenosyl-L-methionine + 8-Amino-7-oxononanoate <=> S-Adenosyl-4-methylthio-2-oxobutanoate + 7,8-Diaminononanoate (R03231, EC 2.6.1.62). Catalysed by adenosylmethionine---8-amino-7-oxononanoate aminotransferase: N149_0303.
(4) 7,8-Diaminononanoate => Dethiobiotin. ATP + 7,8-Diaminononanoate + CO2 <=> ADP + Orthophosphate + Dethiobiotin (R03182, EC 6.3.3.3). Catalysed by dethiobiotin synthetase: N149_0304.
(5) Dethiobiotin => Biotin. Dethiobiotin + Sulfur donor + 2 S-Adenosyl-L-methionine + 2 e- + 2 H+ <=> Biotin + 2 L-Methionine + 2 5'-Deoxyadenosine (R01078, EC 2.8.1.6). Catalysed by biotin synthase: N149_1636.

Further reactions
- 8-Amino-7-(carboxyamino)nonanoate => Dethiobiotin. 8-Amino-7-(carboxyamino)nonanoate + ATP <=> Dethiobiotin + ADP + Orthophosphate (R12934, EC 6.3.3.3). Catalysed by dethiobiotin synthetase: N149_0304.
- Biotin => Biotinyl-5'-AMP. ATP + Biotin <=> Diphosphate + Biotinyl-5'-AMP (R01074, EC 6.3.4.15). Catalysed by BirA family transcriptional regulator, biotin operon repressor / biotin---[acetyl-CoA-carboxylase] ligase: N149_1612.
- Biotinyl-5'-AMP => Holo-[carboxylase]. Biotinyl-5'-AMP + Apo-[carboxylase] <=> AMP + Holo-[carboxylase] (R05145, EC 6.3.4.15). Catalysed by BirA family transcriptional regulator, biotin operon repressor / biotin---[acetyl-CoA-carboxylase] ligase: N149_1612.

The pathway described above: Biotin metabolism - Campylobacter coli 15-537360
KEGG pathway ccq00780
Class: Metabolism > Metabolism of cofactors and vitamins

Biotin (vitamin H or vitamin B7) is the essential cofactor of biotin-dependent carboxylases, such as pyruvate carboxylase and acetyl-CoA carboxylase. Mammals cannot synthesize biotin, while in bacteria, fungi, and plants it is synthesized from pimelate thioester through different pathways. In E. coli and many organisms, pimelate thioester is derived from malonyl-ACP. The pathway starts with the methylation to malonyl-ACP methyl ester, followed by the fatty acid chain elongation cycle to form pimeloyl-ACP methyl ester, which is then demethylated to form pimeloyl-ACP. Pimeloyl-ACP is converted to biotin through the final four steps in the biotin bicyclic ring assembly, which are conserved among biotin-producing organisms. In B. subtilis, biotin is derived from pimeloyl-ACP formed by oxidative cleavage of long-chain acyl-ACPs. Some bacteria synthesize biotin from pimeloyl-CoA derived from pimelate. Biotin is covalently attached to biotin-dependent carboxylase by biotin protein ligase, also known as holocarboxylase synthase in mammals, to form an active holocarboxylase. After degradation of the biotinylated carboxylase into biocytin, it is further degraded by biotinidase to release free biotin, which is recycled in holocarboxylase synthesis. Biotin is catabolized by beta-oxidation of the valeric acid side chain or oxidation of sulfur in the heterocyclic ring.

Modules complete in this genome
- Biotin biosynthesis, pimeloyl-ACP/CoA => biotin (M00123)
- Pimeloyl-ACP biosynthesis, BioC-BioH pathway, malonyl-ACP => pimeloyl-ACP (M00572)
